Path2Models BMID000000141156: Reactions with no subsystem (part 4 of 7)
Organism: Escherichia coli (strain SE11)
1002 reactions and 737 genes.

417. MNXR64146_i, EC 6.2.1.-
   diphosphate(3-) + AMP + a (R)-2-hydroxy straight chain 2,3,4-saturated fatty acyl CoA <-> CoA + ATP + a (R)-2-hydroxy straight chain 2,3,4-saturated fatty acid  (intracellular)

418. MNXR63196_i, EC 6.3.4.19
   2 H(+) + diphosphate(3-) + AMP + a [tRNAIle2]-2-lysidine34 <-> a [tRNAIle2]-cytidine34 + ATP + L-lysinium(1+)  (intracellular)
   Genes: MetaCyc_GHUU_187_MONOMER

419. MNXR24374_i
   beta-D-glucose 6-phosphate(2-) + L-lysinium(1+) <-> fructoselysine-6-phosphate + H2O  (intracellular)
   Genes: MetaCyc_GHUU_3699_MONOMER

420. R08124, EC 2.7.1.-
   H(+) + fructoselysine-6-phosphate + ADP <-> fructoselysine + ATP  (intracellular)
   Genes: MetaCyc_GHUU_3701_MONOMER
   KEGG R08124

421. MNXR24182_i
   fructoselysine <-> psicoselysine  (intracellular)
   Genes: MetaCyc_GHUU_3700_MONOMER

422. MNXR21397_i, EC 6.3.1.-
   H(+) + diphosphate(3-) + N-acetylmuramoyl-L-alanyl-D-isoglutaminyl-N-(β-D-asparaginyl)-L-lysyl-D-alanyl-D-alanine-diphosphoundecaprenyl-N-acetylglucosamine + AMP <-> N-acetylmuramoyl-L-alanyl-D-isoglutaminyl-N-(β-D-asparatyl)-L-lysyl-D-alanyl-D-alanine-diphosphoundecaprenyl-N-acetylglucosamine + NH4(+) + ATP  (intracellular)
   Genes: MetaCyc_GHUU_4101_MONOMER

423. Cystathionine L-homocysteine-lyase (deaminating), EC 4.4.1.8
   H2O + cystathionine <-> homocysteine zwitterion + NH4(+) + pyruvate  (intracellular)
   Genes: ECSE_1743 or ECSE_3292
   KEGG R01285

424. 2,3-diaminopropanoate ammonia-lyase (adding water; pyruvate-forming), EC 4.3.1.15
   H(+) + 3-amino-L-alanine + H2O <-> 2 NH4(+) + pyruvate  (intracellular)
   Genes: MetaCyc_GHUU_3191_MONOMER
   KEGG R00195

425. MNXR62325_i, EC 1.4.5.1
   H2O + an electron-transfer-related quinone + a D-amino acid <-> NH4(+) + a 2-oxocarboxylate + an electron-transfer-related quinol  (intracellular)
   Genes: MetaCyc_GHUU_1263_MONOMER

426. MNXR49244_i, EC 1.1.5.-
   pyruvate + an electron-transfer-related quinol <-> an electron-transfer-related quinone + (R)-lactate  (intracellular)
   Genes: MetaCyc_GHUU_1493_MONOMER or MetaCyc_GHUU_2440_MONOMER

427. MNXR49865_i, EC 1.1.5.3
   glycerone phosphate + an electron-transfer-related quinol <-> an electron-transfer-related quinone + sn-glycerol 3-phosphate(2-)  (intracellular)
   Genes: MetaCyc_GHUU_2543_MONOMER or MetaCyc_GHUU_2544_MONOMER or MetaCyc_GHUU_2545_MONOMER or MetaCyc_GHUU_3758_MONOMER

428. MNXR62335_i, EC 1.1.5.6
   H(+) + an electron-transfer-related quinone + formate <-> CO(2) + an electron-transfer-related quinol  (intracellular)
   Genes: MetaCyc_GHUU_1592_MONOMER or MetaCyc_GHUU_1593_MONOMER

429. MNXR49238_i, EC 1.4.5.-
   NH4(+) + pyruvate + an electron-transfer-related quinol <-> D-alanine zwitterion + H2O + an electron-transfer-related quinone  (intracellular)

430. MNXR26737_i, EC 3.4.17.13
   H2O + L-alanyl-gamma-D-glutamyl-meso-diaminopimelate-D-alanine <-> L-alanyl-gamma-D-glutamyl-meso-diaminopimelate + D-alanine zwitterion  (intracellular)
   Genes: MetaCyc_GHUU_1266_MONOMER

431. MNXR26670_i
   L-alanyl-D-glutamate + meso-2,6-diaminopimelic acid dizwitterion <-> L-alanyl-gamma-D-glutamyl-meso-diaminopimelate + H2O  (intracellular)
   Genes: MetaCyc_GHUU_1406_MONOMER

432. MNXR21182_i
   4 H2O + 2 a peptidoglycan dimer (mycobacteria) <-> H(+) + a peptidoglycan with D,D cross-links (mycobacteria) + 4 D-alanine zwitterion + ω, mono-trans,octa-cis-decaprenyl diphosphate  (intracellular)

433. MNXR21372_i, EC 2.4.1.-
   H(+) + ω, mono-trans,octa-cis-decaprenyl diphosphate + a peptidoglycan dimer (mycobacteria) <-> 2 N-acetylglucosamine--N-acetylmuramyl-(pentapeptide) pyrophosphoryl-decaprenol  (intracellular)

434. MNXR21181_i
   4 H2O + 2 a peptidoglycan dimer (mycobacteria) <-> H(+) + a peptidoglycan with L,D cross-links (mycobacteria) + 4 D-alanine zwitterion + ω, mono-trans,octa-cis-decaprenyl diphosphate  (intracellular)

435. UDP-N-acetylmuramoyl-L-alanyl-D-glutamyl-6-carboxy-L-lysyl-D-alanyl-D-alanine carboxypeptidase, EC 3.4.17.8
   D-alanine zwitterion + UDP-N-acetylmuramoyl-L-alanyl-D-glutamyl-meso-2,6-diaminoheptanedioate-D-alanine(4-) <-> UDP-N-acetylmuramoyl-L-alanyl-D-glutamyl-6-carboxy-L-lysyl-D-alanyl-D-alanine + H2O  (intracellular)
   Genes: MetaCyc_GHUU_2322_MONOMER or MetaCyc_GHUU_3526_MONOMER
   KEGG R08850

436. MNXR62348_i, EC 3.4.16.4
   a peptidoglycan dimer (meso-diaminopimelate containing) + 2 H2O <-> a peptidoglycan with D,D cross-links (meso-diaminopimelate containing) + 2 D-alanine zwitterion + Undecaprenyl diphosphate  (intracellular)
   Genes: MetaCyc_GHUU_2322_MONOMER or MetaCyc_GHUU_3526_MONOMER

437. MNXR62358_i, EC 3.4.16.4
   H(+) + a peptidoglycan with D,D cross-link (E. faecium) + 4 D-alanine zwitterion + Undecaprenyl diphosphate <-> 2 a peptidoglycan dimer (E. faeciums) + 3 H2O  (intracellular)
   Genes: MetaCyc_GHUU_2322_MONOMER or MetaCyc_GHUU_3526_MONOMER

438. MNXR62278_i, EC 3.4.16.4
   H(+) + a peptidoglycan with D,D cross-link (S. aureus) + 4 D-alanine zwitterion + Undecaprenyl diphosphate <-> 2 a peptidoglycan dimer (S. aureus) + 3 H2O  (intracellular)
   Genes: MetaCyc_GHUU_2322_MONOMER or MetaCyc_GHUU_3526_MONOMER

439. MNXR35070_i, EC 3.4.17.14
   D-alanine zwitterion + UDP-N-acetylmuramoyl-L-alanyl-γ-D-glutamyl-L-lysyl-D-alanine <-> UDP-N-acetylmuramoyl-L-alanyl-gamma-D-glutamyl-L-lysyl-D-alanyl-D-alanine(3-) + H2O  (intracellular)
   Genes: MetaCyc_GHUU_2322_MONOMER or MetaCyc_GHUU_3526_MONOMER

440. MNXR26369_i, EC 6.3.2.10
   H(+) + UDP-N-acetylmuramoyl-L-alanyl-gamma-D-glutamyl-L-lysyl-D-alanyl-D-alanine(3-) + ADP + phosphate <-> ATP + D-alanyl-D-alanine + UDP-N-acetylmuramoyl-L-alanyl-D-gamma-glutamyl-L-lysine(3-)  (intracellular)
   Genes: MetaCyc_GHUU_88_MONOMER

441. D-Ala-D-Ala dipeptidase, EC 3.4.13.22, 3.4.17.14
   H2O + D-alanyl-D-alanine <-> 2 D-alanine zwitterion  (intracellular)
   Genes: MetaCyc_GHUU_1606_MONOMER
   KEGG R07651

442. MNXR19851_i, EC 3.4.16.4
   D-alanine zwitterion + a N-acetylglucosamine--N-acetylmuramyl-(tetrapeptide) pyrophosphoryl-undecaprenol <-> a lipid II + H2O  (intracellular)
   Genes: MetaCyc_GHUU_2322_MONOMER or MetaCyc_GHUU_3526_MONOMER

443. MNXR61525_i, EC 2.4.1.129
   undecaprenyldiphosphonato-N-acetyl-(N-acetylglucosaminyl)muramoyl-L-alanyl-gamma-D-glutamyl-L-lysyl-D-alanyl-D-alanine + peptidoglycan <-> peptidoglycan + Undecaprenyl diphosphate  (intracellular)
   Genes: MetaCyc_GHUU_3723_MONOMER

444. MNXR61806_i, EC 3.4.24.32, 3.5.1.28
   H2O + peptidoglycan <-> N-acetylmuramate + a peptide  (intracellular)
   Genes: MetaCyc_GHUU_2772_MONOMER or MetaCyc_GHUU_3005_MONOMER or MetaCyc_GHUU_3129_MONOMER or MetaCyc_GHUU_4565_MONOMER

445. MNXR61744_i, EC 3.4.11.18
   H2O + a protein with N-terminal methionine <-> L-methionine zwitterion + a peptide  (intracellular)
   Genes: MetaCyc_GHUU_167_MONOMER

446. MNXR63596_i, EC 1.8.4.11
   thioredoxin + a protein-L-methionine-(S)-S-oxide <-> thioredoxin disulfide + H2O + L-methionine zwitterion  (intracellular)
   Genes: MetaCyc_GHUU_4624_MONOMER

447. MNXR61474_i, EC 1.8.4.12
   thioredoxin + a protein-L-methionine-(R)-S-oxide <-> thioredoxin disulfide + H2O + L-methionine zwitterion  (intracellular)
   Genes: MetaCyc_GHUU_1979_MONOMER

448. MNXR63990_i, EC 2.8.1.8
   2 5'-deoxyadenosine + 2 L-methionine zwitterion + a [lipoyl-carrier protein] N6-lipoyl-L-lysine <-> 2 S-adenosyl-L-methionine + a [lipoyl-carrier protein] N6-octanoyl-L-lysine + 2 hydrogen sulfide  (intracellular)
   Genes: MetaCyc_GHUU_704_MONOMER

449. MNXR63989_i, EC 2.3.1.181
   an octanoyl-[acp] + lipoylprotein <-> a [lipoyl-carrier protein] N6-octanoyl-L-lysine + holo-[acyl-carrier protein]  (intracellular)
   Genes: MetaCyc_GHUU_706_MONOMER

450. MNXR63877_i
   ATP + octanoate + lipoylprotein <-> diphosphate(3-) + AMP + a [lipoyl-carrier protein] N6-octanoyl-L-lysine  (intracellular)

451. MNXR62071_i, EC 2.7.7.19
   ATP + messenger RNA <-> diphosphate(3-) + messenger RNA  (intracellular)
   Genes: MetaCyc_GHUU_143_MONOMER

452. MNXR62886_i, EC 6.2.1.20
   stearate + ATP + holo-[acyl-carrier protein] <-> diphosphate(3-) + AMP + a stearoyl-[acp]  (intracellular)
   Genes: MetaCyc_GHUU_3148_MONOMER

453. MNXR37668_i, EC 6.2.1.20
   ATP + octanoate + holo-[acyl-carrier protein] <-> diphosphate(3-) + AMP + an octanoyl-[acp]  (intracellular)
   Genes: MetaCyc_GHUU_3148_MONOMER

454. MNXR37882_i, EC 2.3.1.41
   CO(2) + a 3-oxo-decanoyl-[acp] + holo-[acyl-carrier protein] <-> an octanoyl-[acp] + a malonyl-[acp]  (intracellular)

455. MNXR36837_i, EC 2.3.1.41
   CO(2) + a 3-oxoacyl-[acp] + holo-[acyl-carrier protein] <-> a 2,3,4-saturated fatty acyl-[acp] + a malonyl-[acp]  (intracellular)
   Genes: MetaCyc_GHUU_1181_MONOMER or MetaCyc_GHUU_1185_MONOMER or MetaCyc_GHUU_2672_MONOMER

456. MNXR47463_i, EC 2.3.1.41
   CO(2) + an acetoacetyl-[acp] + holo-[acyl-carrier protein] <-> acetyl-[acyl-carrier protein] + a malonyl-[acp]  (intracellular)
   Genes: MetaCyc_GHUU_1181_MONOMER or MetaCyc_GHUU_1185_MONOMER or MetaCyc_GHUU_2672_MONOMER

457. MNXR64023_i, EC 2.3.1.179
   a cis,cis-delta7,19-C38:2-[acp] + a malonyl-[acp] <-> a cis,cis-delta9,21-3-oxo-C40:2-[acp] + CO(2) + holo-[acyl-carrier protein]  (intracellular)
   Genes: MetaCyc_GHUU_2672_MONOMER

458. MNXR54932_i, EC 6.2.1.20
   ATP + laurate + holo-[acyl-carrier protein] <-> diphosphate(3-) + AMP + a dodecanoyl-[acp]  (intracellular)
   Genes: MetaCyc_GHUU_3148_MONOMER

459. MNXR37884_i, EC 2.3.1.41
   CO(2) + a 3-oxo-myristoyl-[acp] + holo-[acyl-carrier protein] <-> a dodecanoyl-[acp] + a malonyl-[acp]  (intracellular)

460. MNXR64055_i, EC 2.3.1.179
   a cis,cis-delta17,35-C54:2-[acp] + a malonyl-[acp] <-> a cis,cis-delta19,37-3-oxo-C56:2-[acp] + CO(2) + holo-[acyl-carrier protein]  (intracellular)
   Genes: MetaCyc_GHUU_2672_MONOMER

461. MNXR62884_i, EC 6.2.1.20
   ATP + myristate + holo-[acyl-carrier protein] <-> diphosphate(3-) + AMP + a myristoyl-[acp]  (intracellular)
   Genes: MetaCyc_GHUU_3148_MONOMER

462. MNXR37201_i, EC 2.3.1.-
   holo-[acyl-carrier protein] + Kdo2-lipid A(6-) <-> (KDO)2-(lauroyl)-lipid IVA + a myristoyl-[acp]  (intracellular)
   Genes: MetaCyc_GHUU_2061_MONOMER

463. MNXR37202_i, EC 2.3.1.-
   (KDO)2-(palmitoleoyl-myristoyl)-lipid A + holo-[acyl-carrier protein] <-> a myristoyl-[acp] + (KDO)2-(palmitoleoyl)-lipid IVA  (intracellular)
   Genes: MetaCyc_GHUU_2061_MONOMER

464. MNXR37885_i, EC 2.3.1.41
   CO(2) + a 3-oxo-palmitoyl-[acp] + holo-[acyl-carrier protein] <-> a myristoyl-[acp] + a malonyl-[acp]  (intracellular)

465. MNXR64087_i, EC 2.3.1.179
   a cis,cis-delta17,29-C48:2-[acp] + a malonyl-[acp] <-> a cis,cis-delta19,31-3-oxo-C50:2-[acp] + CO(2) + holo-[acyl-carrier protein]  (intracellular)
   Genes: MetaCyc_GHUU_2672_MONOMER

466. MNXR62885_i, EC 6.2.1.20
   diphosphate(3-) + AMP + a palmitoyl-[acp] <-> palmitate + ATP + holo-[acyl-carrier protein]  (intracellular)
   Genes: MetaCyc_GHUU_3148_MONOMER

467. MNXR37768_i, EC 2.8.1.3
   H(+) + HSO(3)(-) + hydrogen sulfide + organic disulfide <-> trioxidosulfanidosulfate(1-) + 2 holo-[acyl-carrier protein]  (intracellular)
   Genes: MetaCyc_GHUU_5042_MONOMER or MetaCyc_GHUU_5043_MONOMER or MetaCyc_GHUU_5044_MONOMER

468. MNXR38007_i, EC 2.3.1.51
   1-palmitoyl-sn-glycerol 3-phosphate + a palmitoyl-[acp] <-> dipalmitoyl phosphatidate + holo-[acyl-carrier protein]  (intracellular)

469. MNXR37479_i
   intracellular S0 + holo-[acyl-carrier protein] <-> a perthiol + intracellular S0  (intracellular)

470. MNXR37480_i
   a DsrEFH complex + a perthiol <-> [DsrEFH complex] persulfide + holo-[acyl-carrier protein]  (intracellular)

471. MNXR21810_i
   a DsrEFH complex + [DsrC] persulfide <-> [DsrEFH complex] persulfide + a DsrC sulfur carrier protein  (intracellular)

472. MNXR21790_i, EC 1.8.99.1
   3 H2O + [DsrC] persulfide <-> HSO(3)(-) + a DsrC sulfur carrier protein  (intracellular)
   Genes: MetaCyc_GHUU_3072_MONOMER or MetaCyc_GHUU_3073_MONOMER

473. MNXR21792_i
   a DsrC protein with an intramolecular disulfide bond <-> a DsrC sulfur carrier protein  (intracellular)

474. MNXR21811_i, EC 1.8.99.1
   3 H2O + [DsrC] persulfide <-> HSO(3)(-) + a DsrC protein with an intramolecular disulfide bond  (intracellular)
   Genes: MetaCyc_GHUU_3072_MONOMER or MetaCyc_GHUU_3073_MONOMER

475. MNXR37478_i
   a DsrC protein with an intramolecular disulfide bond + hydrogen sulfide <-> [DsrC] persulfide  (intracellular)

476. MNXR63944_i, EC 2.8.1.-
   H(+) + thioredoxin disulfide + HSO(3)(-) + hydrogen sulfide <-> thioredoxin + trioxidosulfanidosulfate(1-)  (intracellular)
   Genes: MetaCyc_GHUU_1958_MONOMER or MetaCyc_GHUU_3757_MONOMER

477. 2'-Deoxyribonucleoside diphosphate:oxidized-thioredoxin 2'-oxidoreductase, EC 1.17.4.1
   thioredoxin + ribonucleoside diphosphate <-> thioredoxin disulfide + H2O + 2'-deoxyribonucleoside diphosphate  (intracellular)
   Genes: MetaCyc_GHUU_2535_MONOMER or MetaCyc_GHUU_2536_MONOMER or MetaCyc_GHUU_2979_MONOMER or MetaCyc_GHUU_2980_MONOMER
   KEGG R04294

478. MNXR55407_i, EC 1.14.14.5
   H(+) + butanal + H2O + flavin mononucleotide + HSO(3)(-) <-> FMNH2 + dioxygen + butane-1-sulfonate  (intracellular)
   Genes: MetaCyc_GHUU_1020_MONOMER

479. MNXR55404_i, EC 1.14.14.5
   H(+) + H2O + glycolaldehyde + flavin mononucleotide + HSO(3)(-) <-> 2-hydroxyethane-1-sulfonate + FMNH2 + dioxygen  (intracellular)
   Genes: MetaCyc_GHUU_1020_MONOMER

480. MNXR37809_i, EC 1.13.11.11, 1.13.11.52
   2 H(+) + dioxygen + L-tryptophan zwitterion <-> N-formylkynurenine  (intracellular)
   Genes: MetaCyc_GHUU_4061_MONOMER

481. RXN-13836
   a 7-hydroxy-long-chain acyl-[acp]: + a reduced flavodoxin + dioxygen <-> a 7,8-dihydroxy-long-chain acyl-[acp]: + an oxidized flavodoxin + H2O  (intracellular)

482. MNXR24363_i
   H2O + dCTP(3-) + an oxidized flavodoxin <-> a reduced flavodoxin + CTP(3-)  (intracellular)

483. MNXR24366_i
   H2O + dGTP(3-) + an oxidized flavodoxin <-> a reduced flavodoxin + GTP  (intracellular)

484. MNXR24365_i
   H2O + dATP + an oxidized flavodoxin <-> ATP + a reduced flavodoxin  (intracellular)

485. MNXR63932_i, EC 2.7.7.41
   H(+) + a 1,2-diacylglycerol-3-phosphate + CTP(3-) <-> diphosphate(3-) + a CDP-2,3,4-saturated-diacylglycerol  (intracellular)
   Genes: MetaCyc_GHUU_1517_MONOMER or MetaCyc_GHUU_1520_MONOMER

486. MNXR21418_i, EC 2.7.7.80
   a carboxy-adenylated small subunit of molybdopterin synthase + diphosphate(3-) <-> a small subunit of molybdopterin synthase + ATP  (intracellular)

487. MNXR63502_i, EC 2.7.7.75
   H(+) + ATP + molybdopterin(3-) <-> diphosphate(3-) + adenylyl-molybdopterin  (intracellular)
   Genes: MetaCyc_GHUU_9_MONOMER

488. adenylyl-molybdopterin:molybdate molybdate transferase (AMP-forming), EC 2.10.1.1
   H(+) + molybdic acid + adenylyl-molybdopterin <-> 3 H(+) + AMP + H2O + MoO2-molybdopterin cofactor  (intracellular)
   Genes: MetaCyc_GHUU_908_MONOMER
   KEGG R09735

489. MNXR63860_i, EC 2.7.7.77
   H(+) + MoO2-molybdopterin cofactor + GTP <-> diphosphate(3-) + Mo(VI)-molybdopterin guanine dinucleotide  (intracellular)
   Genes: MetaCyc_GHUU_4219_MONOMER

490. MNXR62135_i, EC 2.9.1.2
   selenophosphate + O-phospho-L-seryl-tRNA(Sec) <-> diphosphate(3-) + H2O + L-selenocysteinyl-tRNA(Sec)  (intracellular)
   Genes: MetaCyc_GHUU_3935_MONOMER

491. MNXR36946_i, EC 3.6.1.19
   H2O + ribonucleoside triphosphate <-> H(+) + diphosphate(3-) + a nucleoside monophosphate  (intracellular)
   Genes: MetaCyc_GHUU_101_MONOMER or MetaCyc_GHUU_3091_MONOMER

492. MNXR37948_i, EC 3.1.11.-
   DNA <-> a nucleoside monophosphate  (intracellular)
   Genes: MetaCyc_GHUU_260_MONOMER

493. MNXR61655_i, EC 3.1.26.4
   H2O + a RNA-DNA hybrid <-> DNA + a nucleoside monophosphate  (intracellular)
   Genes: MetaCyc_GHUU_182_MONOMER or MetaCyc_GHUU_216_MONOMER

494. MNXR61670_i, EC 3.1.4.1
   H2O + oligonucleotide <-> a nucleoside monophosphate + oligonucleotide  (intracellular)
   Genes: MetaCyc_GHUU_2323_MONOMER

495. MNXR61634_i, EC 3.1.11.1
   H2O + DNA <-> DNA + a nucleoside monophosphate  (intracellular)
   Genes: MetaCyc_GHUU_2323_MONOMER

496. MNXR38002_i, EC 3.1.13.5
   a tRNA precursor with a short 3' extension <-> an uncharged tRNA + a nucleoside monophosphate  (intracellular)
   Genes: MetaCyc_GHUU_2008_MONOMER

497. MNXR24308_i, EC 3.1.26.5
   a tRNA precursor with a 5' extension <-> a single-stranded RNA + an uncharged tRNA  (intracellular)
   Genes: MetaCyc_GHUU_1803_MONOMER or MetaCyc_GHUU_2568_MONOMER or MetaCyc_GHUU_3586_MONOMER or MetaCyc_GHUU_4057_MONOMER

498. MNXR19665_i, EC 3.1.26.5
   a tRNA precursor with a 5' extension and a short 3' extension <-> a single-stranded RNA + a tRNA precursor with a short 3' extension  (intracellular)
   Genes: MetaCyc_GHUU_1803_MONOMER or MetaCyc_GHUU_2568_MONOMER or MetaCyc_GHUU_3586_MONOMER or MetaCyc_GHUU_4057_MONOMER

499. MNXR19661_i, EC 3.1.26.12
   RNase E degradation substrate mRNA <-> a single-stranded RNA  (intracellular)
   Genes: MetaCyc_GHUU_1173_MONOMER or MetaCyc_GHUU_1803_MONOMER or MetaCyc_GHUU_2568_MONOMER or MetaCyc_GHUU_3586_MONOMER

500. MNXR24321_i, EC 3.1.26.12
   RNase E mRNA processing substrate <-> RNase E processing product mRNA + a single-stranded RNA  (intracellular)
   Genes: MetaCyc_GHUU_1173_MONOMER or MetaCyc_GHUU_1803_MONOMER or MetaCyc_GHUU_2568_MONOMER or MetaCyc_GHUU_3586_MONOMER

501. MNXR24322_i, EC 3.1.26.12
   5S rRNA + 2 a single-stranded RNA <-> 9S rRNA  (intracellular)
   Genes: MetaCyc_GHUU_1173_MONOMER or MetaCyc_GHUU_1803_MONOMER or MetaCyc_GHUU_2568_MONOMER or MetaCyc_GHUU_3586_MONOMER

502. MNXR19663_i, EC 3.1.26.3
   RNase III mRNA processing substrate <-> RNase III processing product mRNA + 2 a single-stranded RNA  (intracellular)
   Genes: MetaCyc_GHUU_1803_MONOMER or MetaCyc_GHUU_2568_MONOMER or MetaCyc_GHUU_2902_MONOMER or MetaCyc_GHUU_3586_MONOMER

503. MNXR24323_i, EC 3.1.26.12
   RNase G degradation substrate mRNA <-> 2 a single-stranded RNA  (intracellular)
   Genes: MetaCyc_GHUU_1173_MONOMER or MetaCyc_GHUU_1803_MONOMER or MetaCyc_GHUU_2568_MONOMER or MetaCyc_GHUU_3586_MONOMER

504. MNXR38000_i, EC 2.7.7.56
   ribonucleoside diphosphate + an uncharged tRNA <-> a tRNA precursor with a short 3' extension + phosphate  (intracellular)
   Genes: MetaCyc_GHUU_3393_MONOMER or MetaCyc_GHUU_3990_MONOMER

505. MNXR61640_i, EC 3.1.13.5
   a nucleoside monophosphate + polynucleotide <-> a tRNA precursor  (intracellular)
   Genes: MetaCyc_GHUU_2008_MONOMER

506. MNXR24844_i, EC 2.7.7.72
   ATP + a tRNA precursor + 2 CTP(3-) <-> 3 diphosphate(3-) + a tRNA containing a 3' CCA end  (intracellular)
   Genes: MetaCyc_GHUU_3393_MONOMER

507. MNXR24126_i
   diphosphate(3-) + AMP + a tRNA 2-thiouridine34 + a [TusE sulfur carrier protein]-L-cysteine <-> a tRNA uridine34 + a [TusE sulfur carrier protein]-S-sulfanylcysteine + ATP  (intracellular)
   Genes: MetaCyc_GHUU_1225_MONOMER

508. MNXR3900_i, EC 3.6.1.-
   H2O + dATP <-> H(+) + diphosphate(3-) + dAMP  (intracellular)
   Genes: MetaCyc_GHUU_2071_MONOMER

509. MNXR24114_i, EC 2.7.7.63
   H(+) + an apo glycine-cleavage complex H protein + lipoate + ATP <-> diphosphate(3-) + AMP + a [glycine-cleavage complex H protein] N6-lipoyl-L-lysine  (intracellular)
   Genes: MetaCyc_GHUU_4764_MONOMER

510. MNXR62758_i, EC 2.7.7.63
   AMP + a [glycine-cleavage complex H protein] N6-lipoyl-L-lysine <-> an apo glycine-cleavage complex H protein + lipoyl-AMP(1-)  (intracellular)
   Genes: MetaCyc_GHUU_4764_MONOMER

511. MNXR63595_i, EC 2.7.7.63
   AMP + a [lipoyl-carrier protein] N6-lipoyl-L-lysine <-> lipoyl-AMP(1-) + lipoylprotein  (intracellular)
   Genes: MetaCyc_GHUU_4764_MONOMER

512. MNXR62751_i, EC 3.5.1.-
   H2O + a [lipoyl-carrier protein] N6-lipoyl-L-lysine <-> lipoate + lipoylprotein  (intracellular)

513. MNXR22786_i
   H(+) + ribose-1-arsenate + dihydrolipoate <-> lipoate + aldehydo-D-ribose + arsenite(1-)  (intracellular)
   Genes: MetaCyc_GHUU_3835_MONOMER

514. MNXR62118_i, EC 2.7.1.15
   H(+) + ADP + D-ribose 5-phosphate <-> aldehydo-D-ribose + ATP  (intracellular)
   Genes: MetaCyc_GHUU_4109_MONOMER

515. MNXR24255_i
   beta-D-ribose <-> aldehydo-D-ribose  (intracellular)

516. MNXR6175_i, EC 3.2.2.3
   H2O + uridine <-> uracil + aldehydo-D-ribose  (intracellular)
   Genes: MetaCyc_GHUU_2469_MONOMER

517. MNXR24172_i, EC 3.2.2.1
   H2O + guanosine <-> aldehydo-D-ribose + guanine  (intracellular)

518. MNXR5507_i, EC 3.2.2.-
   H2O + cytidine <-> aldehydo-D-ribose + cytosine  (intracellular)

519. MNXR20082_i, EC 3.2.2.7
   H2O + adenosine <-> adenine + aldehydo-D-ribose  (intracellular)
   Genes: MetaCyc_GHUU_28_MONOMER

520. MNXR21687_i, EC 2.4.2.1
   5'-deoxy-5'-fluoroadenosine + phosphate <-> 5-fluoro-5-deoxy-D-ribose-1-phosphate + adenine  (intracellular)
   Genes: MetaCyc_GHUU_2744_MONOMER or MetaCyc_GHUU_4762_MONOMER

521. MNXR21688_i, EC 5.3.1.-
   5-fluoro-5-deoxy-D-ribose-1-phosphate <-> 5-fluoro-5-deoxy-d-ribulose-1-phosphate  (intracellular)

522. MNXR21689_i
   fluoroacetaldehyde + glycerone phosphate <-> 5-fluoro-5-deoxy-d-ribulose-1-phosphate  (intracellular)

523. MNXR21667_i, EC 2.4.2.1
   5'-chloro-5'-deoxyadenosine + phosphate <-> 5-chloro-5-deoxyribose 1-phosphate + adenine  (intracellular)
   Genes: MetaCyc_GHUU_2744_MONOMER or MetaCyc_GHUU_4762_MONOMER

524. ATP:3'-dephospho-CoA 5-triphosphoribosyltransferase, EC 2.7.8.25
   adenine + 2'-(5''-triphosphoribosyl)-3'-dephospho-CoA <-> ATP + 3'-dephospho-CoA(2-)  (intracellular)
   Genes: MetaCyc_GHUU_690_MONOMER
   KEGG R09675

525. MNXR24120_i, EC 2.4.99.17
   2 H(+) + an epoxyqueuosine34 in tRNA + adenine + L-methionine zwitterion <-> a 7-aminomethyl-7-deazaguanosine34 in tRNA + S-adenosyl-L-methionine  (intracellular)
   Genes: MetaCyc_GHUU_434_MONOMER

526. MNXR63854_i, EC 2.4.2.29
   7-ammoniomethyl-7-deazaguanine + a guanine34 in tRNA <-> a 7-aminomethyl-7-deazaguanosine34 in tRNA + guanine  (intracellular)
   Genes: MetaCyc_GHUU_435_MONOMER

527. MNXR9218_i, EC 2.1.1.195
   2 H(+) + S-adenosyl-L-homocysteine + cobalt-precorrin-6A <-> S-adenosyl-L-methionine + cobalt-precorrin-5B  (intracellular)

528. MNXR9226_i, EC 3.7.1.12
   H2O + cobalt-precorrin-5A <-> H(+) + cobalt-precorrin-5B + acetaldehyde  (intracellular)

529. MNXR63891_i, EC 4.1.2.5
   2-amino-3-hydroxybutanoic acid <-> glycine + acetaldehyde  (intracellular)
   Genes: MetaCyc_GHUU_2885_MONOMER

530. MNXR1047_i, EC 1.11.1.6
   2 H2O + acetaldehyde <-> hydrogen peroxide + ethanol  (intracellular)
   Genes: MetaCyc_GHUU_4318_MONOMER

531. MNXR23435_i, EC 3.1.3.1
   ethanol + phosphate <-> ethyl phosphate(2-) + H2O  (intracellular)
   Genes: MetaCyc_GHUU_412_MONOMER or MetaCyc_GHUU_3517_MONOMER

532. fluoroacetaldehyde:L-threonine aldehydetransferase, EC 2.2.1.8
   4-fluoro-L-threonine zwitterion + acetaldehyde <-> L-threonine zwitterion + fluoroacetaldehyde  (intracellular)
   KEGG R07247

533. fluoroacetaldehyde:NAD+ oxidoreductase, EC 1.2.1.69
   H2O + fluoroacetaldehyde + NAD(+) <-> 2 H(+) + NADH(2-) + fluoroacetate  (intracellular)
   KEGG R07156

534. MNXR22345_i, EC 1.1.1.35
   H(+) + NADH(2-) + 3-[(3aS,4S,5R,7aS)-5-hydroxy-7a-methyl-1-oxo-octahydro-1H-inden-4-yl]-3-oxopropanoyl-CoA <-> NAD(+) + 3-[(3aS,4S,5R,7aS)-5-hydroxy-7a-methyl-1-oxo-octahydro-1H-inden-4-yl]-3-hydroxypropanoyl-CoA  (intracellular)
   Genes: MetaCyc_GHUU_1508_MONOMER

535. MNXR22344_i, EC 4.2.1.-
   H2O + (2E)-3-[(3aS,4S,5R,7aS)-5-hydroxy-7a-methyl-1-oxo-octahydro-1H-inden-4-yl]prop-2-enoyl-CoA <-> 3-[(3aS,4S,5R,7aS)-5-hydroxy-7a-methyl-1-oxo-octahydro-1H-inden-4-yl]-3-hydroxypropanoyl-CoA  (intracellular)

536. Hydrogen:NAD+ oxidoreductase, EC 1.12.1.2, 1.8.1.15
   H(+) + NADH(2-) <-> NAD(+) + H2  (intracellular)
   Genes: MetaCyc_GHUU_1060_MONOMER or MetaCyc_GHUU_1061_MONOMER or MetaCyc_GHUU_2814_MONOMER or MetaCyc_GHUU_2815_MONOMER or MetaCyc_GHUU_2816_MONOMER or MetaCyc_GHUU_2817_MONOMER or MetaCyc_GHUU_2819_MONOMER or MetaCyc_GHUU_3336_MONOMER or MetaCyc_GHUU_3337_MONOMER or MetaCyc_GHUU_3338_MONOMER or MetaCyc_GHUU_3339_MONOMER
   KEGG R00700

537. hydrogen:NADP+ oxidoreductase, EC 1.12.1.2, 1.12.1.3
   H(+) + NADPH <-> NADP(+) + H2  (intracellular)
   Genes: MetaCyc_GHUU_1060_MONOMER or MetaCyc_GHUU_1061_MONOMER or MetaCyc_GHUU_2814_MONOMER or MetaCyc_GHUU_2815_MONOMER or MetaCyc_GHUU_2816_MONOMER or MetaCyc_GHUU_2817_MONOMER or MetaCyc_GHUU_2819_MONOMER or MetaCyc_GHUU_3336_MONOMER or MetaCyc_GHUU_3337_MONOMER or MetaCyc_GHUU_3338_MONOMER or MetaCyc_GHUU_3339_MONOMER
   KEGG R07181

538. MNXR62576_i
   2 H(+) + a reduced hydrogenase 3 <-> an oxidized hydrogenase 3 + H2  (intracellular)
   Genes: MetaCyc_GHUU_1060_MONOMER or MetaCyc_GHUU_1061_MONOMER or MetaCyc_GHUU_2814_MONOMER or MetaCyc_GHUU_2815_MONOMER or MetaCyc_GHUU_2816_MONOMER or MetaCyc_GHUU_2817_MONOMER or MetaCyc_GHUU_2819_MONOMER or MetaCyc_GHUU_3336_MONOMER or MetaCyc_GHUU_3337_MONOMER or MetaCyc_GHUU_3338_MONOMER or MetaCyc_GHUU_3339_MONOMER

539. MNXR22038_i
   H(+) + a reduced hydrogenase 3 + CO(2) <-> an oxidized hydrogenase 3 + formate  (intracellular)
   Genes: MetaCyc_GHUU_4261_MONOMER

540. MNXR61996_i, EC 2.3.1.-
   formate + propanoyl-CoA <-> CoA + 2-oxobutanoate  (intracellular)
   Genes: MetaCyc_GHUU_986_MONOMER

541. Formyl-L-methionyl peptide amidohydrolase, EC 3.5.1.88
   H2O + formyl-L-methionyl peptide <-> H(+) + formate + methionyl peptide  (intracellular)
   Genes: MetaCyc_GHUU_3627_MONOMER
   KEGG R05635

542. glycinamide ribonucleotide transformylase, EC 2.1.2.-
   H(+) + N(2)-formyl-N(1)-(5-phospho-D-ribosyl)glycinamide(2-) + ADP + phosphate <-> ATP + formate + N(1)-(5-phospho-D-ribosyl)glycinamide(1-)  (intracellular)
   Genes: MetaCyc_GHUU_2054_MONOMER or MetaCyc_GHUU_2833_MONOMER
   KEGG R06974

543. MNXR37985_i
   H2O + 4-deoxy-4-formamido-α-L-arabinopyranosyl ditrans,octacis-undecaprenyl phosphate <-> 4-amino-4-deoxy-alpha-L-arabinopyranosyl ditrans,octacis-undecaprenyl phosphate + formate  (intracellular)

544. MNXR63857_i, EC 2.4.2.43
   2 4-amino-4-deoxy-alpha-L-arabinopyranosyl ditrans,octacis-undecaprenyl phosphate + Kdo2-lipid A(6-) <-> (beta-L-Ara4N)2-(KDO)2-lipid A(2-) + 2 ditrans,octacis-undecaprenyl phosphate  (intracellular)
   Genes: MetaCyc_GHUU_2556_MONOMER

545. MNXR63867_i, EC 2.7.8.30
   UDP + 4-deoxy-4-formamido-α-L-arabinopyranosyl ditrans,octacis-undecaprenyl phosphate <-> UDP-4-deoxy-4-formamido-beta-L-arabinose + ditrans,octacis-undecaprenyl phosphate  (intracellular)
   Genes: MetaCyc_GHUU_2553_MONOMER

546. MNXR61948_i, EC 3.1.2.10
   H2O + formyl-CoA <-> H(+) + CoA + formate  (intracellular)

547. MNXR63855_i, EC 2.8.3.16
   formate + oxalyl-CoA(5-) <-> oxalate(2-) + formyl-CoA  (intracellular)
   Genes: MetaCyc_GHUU_2712_MONOMER

548. MNXR62057_i, EC 4.1.1.8
   H(+) + oxalyl-CoA(5-) <-> CO(2) + formyl-CoA  (intracellular)
   Genes: MetaCyc_GHUU_2711_MONOMER

549. MNXR61836_i, EC 2.3.1.37
   H(+) + glycine + succinyl-CoA <-> CoA + CO(2) + 5-aminolevulinate  (intracellular)

550. MNXR63219_i
   H(+) + a 2(R)-hydroperoxy fatty acid <-> CO(2) + H2O + fatty aldehyde  (intracellular)

551. MNXR64144_i, EC 1.2.1.-
   H2O + fatty aldehyde + NAD(+) <-> 2 H(+) + NADH(2-) + a 2,3,4-saturated fatty acid  (intracellular)

552. MNXR64197_i, EC 3.1.2.2
   H2O + a 2,3,4-saturated fatty acyl CoA <-> H(+) + CoA + a 2,3,4-saturated fatty acid  (intracellular)

553. MNXR61858_i, EC 6.2.1.3
   diphosphate(3-) + AMP + a 2,3,4-saturated fatty acyl CoA <-> CoA + ATP + a 2,3,4-saturated fatty acid  (intracellular)
   Genes: MetaCyc_GHUU_2009_MONOMER or MetaCyc_GHUU_3317_MONOMER

554. MNXR21331_i, EC 1.1.1.35
   H(+) + NADH(2-) + 4-hydroxybenzoyl-acetyl-CoA <-> 3-(4-hydroxyphenyl)-3-hydroxy-propionyl-CoA + NAD(+)  (intracellular)
   Genes: MetaCyc_GHUU_1508_MONOMER

555. MNXR21330_i, EC 4.2.1.17
   H2O + 4-coumaroyl-CoA <-> 3-(4-hydroxyphenyl)-3-hydroxy-propionyl-CoA  (intracellular)
   Genes: MetaCyc_GHUU_1500_MONOMER or MetaCyc_GHUU_1507_MONOMER

556. MNXR62629_i, EC 1.1.1.35
   H(+) + NADH(2-) + 3-oxohexanoyl-CoA <-> (S)-3-hydroxyhexanoyl-CoA + NAD(+)  (intracellular)
   Genes: MetaCyc_GHUU_1508_MONOMER

557. MNXR62610_i, EC 1.1.1.35
   H(+) + NADH(2-) + 3-oxodecanoyl-CoA <-> (S)-3-hydroxydecanoyl-CoA + NAD(+)  (intracellular)
   Genes: MetaCyc_GHUU_1508_MONOMER

558. RXN-13872
   NAD(+) <-> cyclic ADP-ribose: C15H20N5O13P2 + nicotinamide  (intracellular)

559. RXN-13873
   cyclic ADP-ribose: C15H20N5O13P2 + H2O <-> ADP-D-ribose + H(+)  (intracellular)